One subsystem of Path2Models BMID000000142213, a genome-scale metabolic model of Natrinema pellirubrum (strain DSM 15624 / JCM 10476 / NCIMB 786): 5 reactions and 5 genes.
The model assigns no subsystems; reactions are grouped by the KEGG pathway of their KEGG reaction, so a group may be only a fragment of its pathway. Arrows are two-way because the pipeline did not curate directions.

1. 4-Nitrophenyl phosphate phosphohydrolase, EC 3.1.3.1, 3.1.3.2, 3.1.3.41
   H2O + 4-nitrophenyl phosphate <=> H(+) + 4-nitrophenolate + phosphate  (intracellular)
   Genes: NATPE_RS09810 [Natpe_2095]

2. Benzoyl phosphate phosphohydrolase, EC 3.6.1.7
   H2O + Benzoyl phosphate <=> 2 H(+) + benzoate + phosphate  (intracellular)
   Genes: NATPE_RS05810 [Natpe_1206]

3. benzoylformate carboxy-lyase (benzaldehyde-forming), EC 4.1.1.7
   H(+) + phenylglyoxylate <=> CO(2) + benzaldehyde  (intracellular)
   Genes: NATPE_RS09785 [Natpe_2090]

4. 4-Hydroxybenzoylformate carboxy-lyase, EC 4.1.1.7
   H(+) + 4-hydroxyphenylglyoxylate <=> CO(2) + 4-hydroxybenzaldehyde  (intracellular)
   Genes: NATPE_RS09785 [Natpe_2090]

5. (S)-3-Hydroxybutanoyl-CoA hydro-lyase, EC 4.2.1.-, 4.2.1.116, 4.2.1.17, 4.2.1.55
   H2O + crotonoyl-CoA(4-) <=> (S)-3-hydroxybutanoyl-CoA(4-)  (intracellular)
   Genes: NATPE_RS04485 [Natpe_0919] or NATPE_RS12365 [Natpe_2624]

Subsystem: Aminobenzoate degradation